One subsystem of Model Exported from COBRA Toolbox (emilpaulitz/PCM), a genome-scale metabolic model of Arabidopsis thaliana: 8 reactions and 19 genes.

reaction | equation | compartment | EC | gene rule | PMID
acetyl-CoA:L-serine O-acetyltransferase | [FA0705] CoA 2:0 [Acetyl coenzyme A] + Serine → Coenzyme A + O-Acetyl-L-serine | chloroplast | 2.3.1.30 | LOC113295089 | -
O3-acetyl-L-serine:hydrogen-sulfide 2-amino-2-carboxyethyltransferase; | Hydrosulfide + O-Acetyl-L-serine → Acetate + Cysteine | chloroplast | 2.5.1.47 | LOC113284643 or LOC113310566 or LOC113317991 or LOC113318056 or LOC113321748 or lcl_NC_039358.1_prot_XP_026421901.1_7214 or lcl_NC_039358.1_prot_XP_026421906.1_7225 or lcl_NC_039358.1_prot_XP_026421921.1_7220 or lcl_NC_039358.1_prot_XP_026421925.1_7222 or lcl_NC_039358.1_prot_XP_026421931.1_7221 or lcl_NC_039358.1_prot_XP_026421967.1_7227 or lcl_NC_039358.1_prot_XP_026421975.1_7228 or lcl_NC_039362.1_prot_XP_026389942.1_6918 or lcl_NC_039362.1_prot_XP_026389944.1_6917 | -
sulfite:oxygen oxidoreductase | H2O, water + O2, oxygen + Sulfite → Hydrogen peroxide + Sulfate | chloroplast | 1.8.3.1 | - | -
3'-phospho-5'-adenylyl sulfate 3'-phosphohydrolase | H2O, water + 3'-Phosphoadenylyl sulfate → Orthophosphate + 4 H+, proton + Adenosine 5-phosphosulfate | chloroplast | 3.1.3.7 | - | -
ATP:adenylylsulfate 3'-phosphotransferase | Adenosine 5-triphosphate + 3 H+, proton + Adenosine 5-phosphosulfate → Adenosine 5-diphosphate + 3'-Phosphoadenylyl sulfate | chloroplast | 2.7.1.25 | APK or APK4 or AKN2 | -
O4-succinyl-L-homoserine:hydrogen sulfide S-(3-amino-3-carboxypropyl)transferase; | H+, proton + Hydrosulfide + O-Succinyl-L-homoserine → Homocysteine + Succinate | chloroplast | 2.5.1.48 | - | -
succinyl-CoA:L-homoserine O-succinyltransferase | H+, proton + Homoserine + Succinyl-CoA ⇌ Coenzyme A + O-Succinyl-L-homoserine | chloroplast | 2.3.1.46 | unknown gene | -
adenylylsulfate sulfohydrolase | H2O, water + Adenosine 5-phosphosulfate → Adenosine 5-monophosphate + Sulfate + 2 H+, proton | chloroplast | 3.6.2.1 | HIT3 | -

Genes: LOC113295089, LOC113284643, LOC113310566, LOC113317991, LOC113318056, LOC113321748, lcl_NC_039358.1_prot_XP_026421901.1_7214, lcl_NC_039358.1_prot_XP_026421906.1_7225, lcl_NC_039358.1_prot_XP_026421921.1_7220, lcl_NC_039358.1_prot_XP_026421925.1_7222, lcl_NC_039358.1_prot_XP_026421931.1_7221, lcl_NC_039358.1_prot_XP_026421967.1_7227, lcl_NC_039358.1_prot_XP_026421975.1_7228, lcl_NC_039362.1_prot_XP_026389942.1_6918, lcl_NC_039362.1_prot_XP_026389944.1_6917, APK, APK4, AKN2, HIT3

Subsystem: Sulfur metabolism